Path2Models BMID000000141212: Butirosin and neomycin biosynthesis
Organism: Listeria monocytogenes serotype 1/2a (strain 08-5923)
3 reactions and 2 genes.
The model assigns no subsystems; reactions are grouped by the KEGG pathway of their KEGG reaction, so a group may be only a fragment of its pathway. Arrows are two-way because the pipeline did not curate directions.

1. ATP:D-glucose 6-phosphotransferase, EC 2.7.1.1, 2.7.1.2
   H(+) + beta-D-glucose 6-phosphate(2-) + ADP ⇌ ATP + D-glucopyranose  (intracellular)
   Genes: LM5923_1431

2. FMNH2:NADP+ oxidoreductase, EC 1.5.1.-, 1.5.1.29, 1.5.1.38, 1.5.1.39
   2 H(+) + flavin mononucleotide + NADPH ⇌ FMNH2 + NADP(+)  (intracellular)
   Genes: LM5923_2499

3. FMNH2:NAD+ oxidoreductase, EC 1.5.1.-, 1.5.1.29, 1.5.1.39, 1.5.1.41, 1.5.1.42
   2 H(+) + NADH(2-) + flavin mononucleotide ⇌ FMNH2 + NAD(+)  (intracellular)
   Genes: LM5923_2499